One subsystem of Model Exported from COBRA Toolbox (SBRCNottingham/CnecatorGSM), a genome-scale metabolic model of Cupriavidus necator H16: 4 reactions and 2 genes.
The model file names no subsystems; reactions are grouped by the subsystem or pathway that their identifiers have in BiGG, VMH, KEGG or MetaCyc, so a group may be only a fragment of its pathway.

- S-adenosyl-L-methionine + 5-amino-1-(5-phospho-β-D-ribosyl)imidazole => carbon monoxide + formate + 4-amino-2-methyl-5-(phosphooxymethyl)pyrimidine + 3 H+ + 5'-deoxyadenosine + L-methionine in the cytosol. PYRIMSYN1-RXN (EC 4.1.99.17), no gene assigned. Rhea 24841; KEGG R03472.
- ATP + 4-amino-2-methyl-5-(phosphooxymethyl)pyrimidine <=> ADP + 4-amino-2-methyl-5-(diphosphooxymethyl)pyrimidine in the cytosol. PYRIMSYN3-RXN (EC 2.7.4.7), encoded by h16_A0243. Rhea 19894; KEGG R04509.
- ATP + M Thi S + H+ <=> diphosphate + M Adenylated ThiS Proteins in the cytosol. RXN-9789 (EC 2.7.7.73), no gene assigned. Rhea 43345; KEGG R07459.
- 1-deoxy-D-xylulose 5-phosphate + 2-iminoacetate + M Thiocarboxyadenylated ThiS Proteins <=> 2-[(2R,5Z)-2-carboxy-4-methylthiazol-5(2H)-ylidene]ethyl phosphate + 2 H2O + M Thi S in the cytosol. THIAZOLSYN2-RXN (EC 2.8.1.10), encoded by thiG. Rhea 26300; KEGG R10247.

Subsystem: Thiamine metabolism